Organism: Homo sapiens
Category: Metabolic

## Summary
A triglyceride (TG, triacylglycerol, TAG, or triacylglyceride) is an ester derived from glycerol and three fatty acids. Triglycerides are the main constituents of body fat in humans and other animals, as well as vegetable fat. They are also present in the blood to enable the bidirectional transference of adipose fat and blood glucose from the liver, and are a major component of human skin oils. (Wikipedia) De novo biosynthesis of triglycerides is also known as the phosphatidic acid pathway, and it is mainly associated with the liver and adipose tissue. All membrane-localized enzymes are coloured dark green in the image. First, dihydroxyacetone phosphate (or glycerone phosphate) from glycolysis is used by the cytosolic enzyme glycerol-3-phosphate dehydrogenase [NAD(+)] to synthesize sn-glycerol 3-phosphate. Second, the mitochondrial outer membrane enzyme glycerol-3-phosphate acyltransferase esterifies an acyl-group to the sn-1 position of sn-glycerol 3-phosphate to form 1-acyl-sn-glycerol 3-phosphate (lysophosphatidic acid or LPA). The next three steps are localized to the endoplasmic reticulum membrane. The enzyme 1-acyl-sn-glycerol-3-phosphate acyltransferase converts LPA into phosphatidic acid (1,2-diacyl-sn-glycerol 3-phosphate) by esterifying an acyl-group to the sn-2 position of the glycerol backbone. Next, magnesium-dependent phosphatidate phosphatase catalyzes the conversion of phosphatidic acid into diacylglycerol. Last, the enzyme diacylglycerol O-acyltransferase synthesizes triacylglycerol from diacylglycerol and a fatty acyl-CoA.

## Reactions and transport
1. NADH + Dihydroxyacetone phosphate + Hydrogen Ion => NAD + Glycerol 3-phosphate; enzyme: Glycerol-3-phosphate dehydrogenase [NAD(+)], cytoplasmic (GPD1)
2. Eicosanoyl-CoA + Glycerol 3-phosphate => Coenzyme A + LPA(20:0/0:0); enzyme: Glycerol-3-phosphate acyltransferase 1, mitochondrial (GPAM)
3. LPA(20:0/0:0) + Isotridecanoyl-CoA => Coenzyme A + PA(20:0/i-13:0); enzyme: 1-acyl-sn-glycerol-3-phosphate acyltransferase alpha (AGPAT1)
4. Water + PA(20:0/i-13:0) => DG(20:0/i-13:0/0:0) + Phosphate; enzyme: Phosphatidate phosphatase LPIN1 (LPIN1)
5. DG(20:0/i-13:0/0:0) + Octanoyl-CoA => Coenzyme A + TG(20:0/i-13:0/8:0); enzyme: Diacylglycerol O-acyltransferase 1 (DGAT1)

## Linked pathways
Glycolysis via Dihydroxyacetone phosphate

## Proteins
Glycerol-3-phosphate acyltransferase 1, mitochondrial (GPAM, Q9HCL2); Glycerol-3-phosphate dehydrogenase [NAD(+)], cytoplasmic (GPD1, P21695); 1-acyl-sn-glycerol-3-phosphate acyltransferase alpha (AGPAT1, Q99943); Diacylglycerol O-acyltransferase 1 (DGAT1, O75907); Phosphatidate phosphatase LPIN1 (LPIN1, Q14693)

## Metabolites
Coenzyme A; DG(20:0/i-13:0/0:0); Dihydroxyacetone phosphate; Eicosanoyl-CoA; Glycerol 3-phosphate; Hydrogen Ion; Isotridecanoyl-CoA; LPA(20:0/0:0); NAD; NADH; Octanoyl-CoA; PA(20:0/i-13:0); Phosphate; TG(20:0/i-13:0/8:0); Water

## References
PMID 18238778, PMID 21873652, PMID 16214399, PMID 8944226, PMID 24549054, PMID 7772607, PMID 14702039, PMID 17974005

Pathway: De Novo Triacylglycerol Biosynthesis TG(20:0/i-13:0/8:0) (SMP0034110, PW035012)